One subsystem of output (mishakula-group/BioEMMA_article), a genome-scale metabolic model of an organism or community that the file does not name: 47 reactions and 20 genes.

1. Ethanol:NAD+ oxidoreductase, EC 1.1.1.1
   NAD + Ethanol <=> H+ + NADH + Acetaldehyde  (cytosol)
   Genes: BJKHBEAE_00851 or BJKHBEAE_01254 or BJKHBEAE_01515 or BJKHBEAE_02963 or BJKHBEAE_03171 or BJKHBEAE_03370 or BJKHBEAE_03868
   KEGG R00754; MetaNetX MNXR95725

2. Acetaldehyde:NAD+ oxidoreductase, EC 1.2.1.5
   H2O + NAD + Acetaldehyde => 2 H+ + NADH + Acetate  (cytosol)
   Genes: BJKHBEAE_00715 or BJKHBEAE_01515 or BJKHBEAE_02900 or BJKHBEAE_02964 or BJKHBEAE_03328 or BJKHBEAE_03393 or BJKHBEAE_03969 or BJKHBEAE_04001 or BJKHBEAE_04169
   KEGG R00710; MetaNetX MNXR95749

3. Acetaldehyde:NADP+ oxidoreductase, EC 1.2.1.4
   H2O + NADP + Acetaldehyde => 2 H+ + NADPH + Acetate  (cytosol)
   Genes: BJKHBEAE_00715 or BJKHBEAE_02900 or BJKHBEAE_02964 or BJKHBEAE_03328 or BJKHBEAE_03393 or BJKHBEAE_03969 or BJKHBEAE_04001 or BJKHBEAE_04169
   KEGG R00711; MetaNetX MNXR95750

4. 3-aminopropanal:NAD+ oxidoreductase, EC 1.2.1.19
   2 H+ + NADH + beta-Alanine <=> H2O + NAD + 3-Aminopropanal  (cytosol)
   Genes: BJKHBEAE_00715 or BJKHBEAE_01515 or BJKHBEAE_02900 or BJKHBEAE_02964 or BJKHBEAE_03328 or BJKHBEAE_03393 or BJKHBEAE_03969 or BJKHBEAE_04001 or BJKHBEAE_04169
   KEGG R00904; MetaNetX MNXR95748

5. Glycerol:NAD+ oxidoreductase, EC 1.1.1.1
   NAD + Glycerol <=> H+ + NADH + D-Glyceraldehyde  (cytosol)
   Genes: BJKHBEAE_00207 or BJKHBEAE_00851 or BJKHBEAE_01254 or BJKHBEAE_01515 or BJKHBEAE_02485 or BJKHBEAE_02963 or BJKHBEAE_03171 or BJKHBEAE_03370 or BJKHBEAE_03497 or BJKHBEAE_03506 or BJKHBEAE_03808 or BJKHBEAE_03868
   KEGG R01036; MetaNetX MNXR95709

6. Retinol:NAD+ oxidoreductase, EC 1.1.1.1
   NAD + Retinol <=> H+ + NADH + Retinal  (cytosol)
   Genes: BJKHBEAE_00851 or BJKHBEAE_01254 or BJKHBEAE_01515 or BJKHBEAE_02963 or BJKHBEAE_03171 or BJKHBEAE_03370 or BJKHBEAE_03868
   KEGG R02124; MetaNetX MNXR103439

7. (R)-Mevalonate:NAD+ oxidoreductase, EC 1.1.1.1
   NADH + Mevaldate => NAD + Mevalonic acid  (cytosol)
   Genes: BJKHBEAE_00851 or BJKHBEAE_01254 or BJKHBEAE_01515 or BJKHBEAE_02963 or BJKHBEAE_03171 or BJKHBEAE_03370 or BJKHBEAE_03868
   KEGG R02246; MetaNetX MNXR107403

8. Propane-1,3-diol:NAD+ 1-oxidoreductase, EC 1.1.1.1
   H+ + NADH + Propanal <=> NAD + Optal  (cytosol)
   Genes: BJKHBEAE_00851 or BJKHBEAE_01254 or BJKHBEAE_01515 or BJKHBEAE_02963 or BJKHBEAE_03171 or BJKHBEAE_03370 or BJKHBEAE_03868
   KEGG R02377; MetaNetX MNXR95727

9. Phenylethylalcohol:NAD+ oxidoreductase, EC 1.1.1.1
   NAD + 2-phenylethanol <=> H+ + NADH + alpha-Tolualdehyde  (cytosol)
   Genes: BJKHBEAE_00851 or BJKHBEAE_01254 or BJKHBEAE_01515 or BJKHBEAE_02963 or BJKHBEAE_03171 or BJKHBEAE_03370 or BJKHBEAE_03868
   KEGG R02611; MetaNetX MNXR95722

10. Phenylacetaldehyde:NAD+ oxidoreductase, EC 1.2.1.39
   H2O + NAD + alpha-Tolualdehyde <=> H+ + NADH + PACT  (cytosol)
   Genes: BJKHBEAE_00715 or BJKHBEAE_02900 or BJKHBEAE_02964 or BJKHBEAE_03328 or BJKHBEAE_03393 or BJKHBEAE_03969 or BJKHBEAE_04001 or BJKHBEAE_04169
   KEGG R02536; MetaNetX MNXR95743

11. Aldehyde:NADP+ oxidoreductase, EC 1.2.1.5
   H2O + NADP + alpha-Tolualdehyde <=> H+ + NADPH + PACT  (cytosol)
   Genes: BJKHBEAE_00715 or BJKHBEAE_02900 or BJKHBEAE_02964 or BJKHBEAE_03328 or BJKHBEAE_03393 or BJKHBEAE_03969 or BJKHBEAE_04001 or BJKHBEAE_04169
   KEGG R02537; MetaNetX MNXR95742

12. 3,4-Dihydroxyphenylacetaldehyde:NAD+ oxidoreductase, EC 1.2.1.5
   H2O + NAD + Protocatechuatealdehyde <=> 2 H+ + NADH + Homoprotocatechuate  (cytosol)
   Genes: BJKHBEAE_00715 or BJKHBEAE_01515 or BJKHBEAE_02900 or BJKHBEAE_02964 or BJKHBEAE_03328 or BJKHBEAE_03393 or BJKHBEAE_03969 or BJKHBEAE_04001 or BJKHBEAE_04169
   KEGG R03300; MetaNetX MNXR94831

13. 3,4-Dihydroxyphenylacetaldehyde:NADP+ oxidoreductase, EC 1.2.1.5
   H2O + NADP + Protocatechuatealdehyde <=> 2 H+ + NADPH + Homoprotocatechuate  (cytosol)
   Genes: BJKHBEAE_00715 or BJKHBEAE_02900 or BJKHBEAE_02964 or BJKHBEAE_03328 or BJKHBEAE_03393 or BJKHBEAE_03969 or BJKHBEAE_04001 or BJKHBEAE_04169
   KEGG R03302; MetaNetX MNXR94839

14. 4-Hydroxyphenylethanol:NAD+ oxidoreductase, EC 1.1.1.1
   NAD + Tyrosol <=> H+ + NADH + 4-Hydroxyphenylacetaldehyde  (cytosol)
   Genes: BJKHBEAE_00851 or BJKHBEAE_01254 or BJKHBEAE_01515 or BJKHBEAE_02963 or BJKHBEAE_03171 or BJKHBEAE_03370 or BJKHBEAE_03868
   KEGG R04304; MetaNetX MNXR108795

15. 4-Hydroxyphenylacetaldehyde:NAD+ oxidoreductase, EC 1.2.1.5
   H2O + NAD + 4-Hydroxyphenylacetaldehyde <=> 2 H+ + NADH + 4-Hydroxyphenylacetate  (cytosol)
   Genes: BJKHBEAE_00715 or BJKHBEAE_02900 or BJKHBEAE_03328 or BJKHBEAE_03393 or BJKHBEAE_04001 or BJKHBEAE_04169
   MetaNetX MNXR95004

16. 4-Hydroxyphenylacetaldehyde:NADP+ oxidoreductase, EC 1.2.1.5
   H2O + NADP + 4-Hydroxyphenylacetaldehyde <=> 2 H+ + NADPH + 4-Hydroxyphenylacetate  (cytosol)
   Genes: BJKHBEAE_00715 or BJKHBEAE_02900 or BJKHBEAE_02964 or BJKHBEAE_03328 or BJKHBEAE_03393 or BJKHBEAE_03969 or BJKHBEAE_04001 or BJKHBEAE_04169
   MetaNetX MNXR95016

17. rxn03282, EC 1.1.1.1
   NAD + 5beta-Cholestane-3alpha,7alpha,26-triol <=> H+ + NADH + 3alpha,7alpha-Dihydroxy-5beta-cholestan-26-al  (cytosol)
   Genes: BJKHBEAE_00851 or BJKHBEAE_01254 or BJKHBEAE_01515 or BJKHBEAE_02963 or BJKHBEAE_03171 or BJKHBEAE_03370 or BJKHBEAE_03868
   KEGG R04805; MetaNetX MNXR109129

18. 3,4-Dihydroxyphenylethyleneglycol:NAD+ oxidoreductase, EC 1.1.1.1
   NAD + 3,4-Dihydroxyphenylethyleneglycol <=> H+ + NADH + 3,4-Dihydroxymandelaldehyde  (cytosol)
   Genes: BJKHBEAE_00851 or BJKHBEAE_01254 or BJKHBEAE_01515 or BJKHBEAE_02963 or BJKHBEAE_03171 or BJKHBEAE_03370 or BJKHBEAE_03868
   KEGG R04880; MetaNetX MNXR94833

19. 3,4-Dihydroxymandelaldehyde:NAD+ oxidoreductase, EC 1.2.1.5
   H2O + NAD + 3,4-Dihydroxymandelaldehyde <=> 2 H+ + NADH + Dihydroxymandelic acid  (cytosol)
   Genes: BJKHBEAE_00715 or BJKHBEAE_01515 or BJKHBEAE_02900 or BJKHBEAE_02964 or BJKHBEAE_03328 or BJKHBEAE_03393 or BJKHBEAE_03969 or BJKHBEAE_04001 or BJKHBEAE_04169
   KEGG R04882; MetaNetX MNXR109188

20. 3,4-Dihydroxymandelaldehyde:NADP+ oxidoreductase, EC 1.2.1.5
   H2O + NADP + 3,4-Dihydroxymandelaldehyde <=> 2 H+ + NADPH + Dihydroxymandelic acid  (cytosol)
   Genes: BJKHBEAE_00715 or BJKHBEAE_02900 or BJKHBEAE_02964 or BJKHBEAE_03328 or BJKHBEAE_03393 or BJKHBEAE_03969 or BJKHBEAE_04001 or BJKHBEAE_04169
   KEGG R04883; MetaNetX MNXR109189

21. 3-Methoxy-4-hydroxyphenylacetaldehyde:NAD+ oxidoreductase, EC 1.2.1.5
   H2O + NAD + 3-Methoxy-4-hydroxyphenylacetaldehyde <=> 2 H+ + NADH + Homovanillate  (cytosol)
   Genes: BJKHBEAE_00715 or BJKHBEAE_02900 or BJKHBEAE_02964 or BJKHBEAE_03328 or BJKHBEAE_03393 or BJKHBEAE_03969 or BJKHBEAE_04001 or BJKHBEAE_04169
   KEGG R04888; MetaNetX MNXR109194

22. 3-Methoxy-4-hydroxyphenylacetaldehyde:NADP+ oxidoreductase, EC 1.2.1.5
   H2O + NADP + 3-Methoxy-4-hydroxyphenylacetaldehyde <=> 2 H+ + NADPH + Homovanillate  (cytosol)
   Genes: BJKHBEAE_00715 or BJKHBEAE_02900 or BJKHBEAE_02964 or BJKHBEAE_03328 or BJKHBEAE_03393 or BJKHBEAE_03969 or BJKHBEAE_04001 or BJKHBEAE_04169
   KEGG R04889; MetaNetX MNXR109195

23. 3-Methoxy-4-hydroxyphenylglycolaldehyde:NAD+ oxidoreductase, EC 1.2.1.5
   H2O + NAD + 3-Methoxy-4-hydroxyphenylglycolaldehyde <=> 2 H+ + NADH + Vanillylmandelic acid  (cytosol)
   Genes: BJKHBEAE_00715 or BJKHBEAE_01515 or BJKHBEAE_02900 or BJKHBEAE_02964 or BJKHBEAE_03328 or BJKHBEAE_03393 or BJKHBEAE_03969 or BJKHBEAE_04001 or BJKHBEAE_04169
   KEGG R04891; MetaNetX MNXR109196

24. 3-Methoxy-4-hydroxyphenylglycolaldehyde:NADP+ oxidoreductase, EC 1.2.1.5
   H2O + NADP + 3-Methoxy-4-hydroxyphenylglycolaldehyde <=> 2 H+ + NADPH + Vanillylmandelic acid  (cytosol)
   Genes: BJKHBEAE_00715 or BJKHBEAE_02900 or BJKHBEAE_02964 or BJKHBEAE_03328 or BJKHBEAE_03393 or BJKHBEAE_03969 or BJKHBEAE_04001 or BJKHBEAE_04169
   KEGG R04892; MetaNetX MNXR109197

25. 3-Methylimidazole acetaldehyde:NAD+ oxidoreductase, EC 1.2.1.5
   H2O + NAD + Methylimidazoleacetaldehyde <=> 2 H+ + NADH + Methylimidazoleacetate  (cytosol)
   Genes: BJKHBEAE_00715 or BJKHBEAE_02900 or BJKHBEAE_02964 or BJKHBEAE_03328 or BJKHBEAE_03393 or BJKHBEAE_03969 or BJKHBEAE_04001 or BJKHBEAE_04169
   KEGG R04996; MetaNetX MNXR109276

26. 3-Methylbutanol:NAD(P) oxidoreductase, EC 1.1.1.1
   NAD + Isoamyl alcohol <=> H+ + NADH + 3-Methylbutanal  (cytosol)
   Genes: BJKHBEAE_00851 or BJKHBEAE_01254 or BJKHBEAE_01515 or BJKHBEAE_02963 or BJKHBEAE_03171 or BJKHBEAE_03370 or BJKHBEAE_03868
   MetaNetX MNXR95720

27. 1-hydroxymethylnaphthalene:NAD+ oxidoreductase, EC 1.1.1.1
   NAD + 1-Naphthalenemethanol <=> H+ + NADH + 1-Naphthaldehyde  (cytosol)
   Genes: BJKHBEAE_00851 or BJKHBEAE_01254 or BJKHBEAE_01515 or BJKHBEAE_02963 or BJKHBEAE_03171 or BJKHBEAE_03370 or BJKHBEAE_03868
   KEGG R06917; MetaNetX MNXR110642

28. (2-naphthyl)methanol:NAD+ oxidoreductase, EC 1.1.1.1
   NAD + (2-Naphthyl)methanol <=> H+ + NADH + 2-Naphthaldehyde  (cytosol)
   Genes: BJKHBEAE_00851 or BJKHBEAE_01254 or BJKHBEAE_01515 or BJKHBEAE_02963 or BJKHBEAE_03171 or BJKHBEAE_03370 or BJKHBEAE_03868
   KEGG R06927; MetaNetX MNXR110652

29. Chloral:NAD(P)+ oxidoreductase, EC 1.2.1.5
   NAD + Chloral hydrate => 2 H+ + NADH + Trichloroacetate  (cytosol)
   Genes: BJKHBEAE_00715 or BJKHBEAE_02900 or BJKHBEAE_02964 or BJKHBEAE_03328 or BJKHBEAE_03393 or BJKHBEAE_03969 or BJKHBEAE_04001 or BJKHBEAE_04169
   KEGG R07104; MetaNetX MNXR110812

30. Trichloroethanol:NAD+ oxidoreductase, EC 1.1.1.1
   H+ + NADH + Chloral hydrate => H2O + NAD + Trichloroethanol  (cytosol)
   Genes: BJKHBEAE_00851 or BJKHBEAE_01254 or BJKHBEAE_01515 or BJKHBEAE_02963 or BJKHBEAE_03171 or BJKHBEAE_03370 or BJKHBEAE_03868
   KEGG R07105; MetaNetX MNXR110813

31. aldehyde dehydrogenase [NAD(P)+], EC 1.2.1.5
   H2O + NAD + Butanal => 2 H+ + NADH + Butyrate  (cytosol)
   Genes: BJKHBEAE_00715 or BJKHBEAE_02900 or BJKHBEAE_02964 or BJKHBEAE_03328 or BJKHBEAE_03393 or BJKHBEAE_03969 or BJKHBEAE_04001 or BJKHBEAE_04169

32. aldehyde dehydrogenase (indole-3-acetaldehyde, NADP), mitochondrial, EC 1.2.1.5
   H2O + NADP + Indoleacetaldehyde <=> 2 H+ + NADPH + Indoleacetate  (cytosol)
   Genes: BJKHBEAE_00715 or BJKHBEAE_02900 or BJKHBEAE_02964 or BJKHBEAE_03328 or BJKHBEAE_03393 or BJKHBEAE_03969 or BJKHBEAE_04001 or BJKHBEAE_04169

33. aldehyde dehydrogenase [NAD(P)+], EC 1.2.1.5
   H2O + NAD + Decanal <=> 2 H+ + NADH + Decanoate  (cytosol)
   Genes: BJKHBEAE_00715 or BJKHBEAE_02900 or BJKHBEAE_02964 or BJKHBEAE_03328 or BJKHBEAE_03393 or BJKHBEAE_03969 or BJKHBEAE_04001 or BJKHBEAE_04169
   MetaNetX MNXR120268

34. aldehyde dehydrogenase [NAD(P)+], EC 1.2.1.5
   H2O + NAD + Dodecanal <=> 2 H+ + NADH + ddca  (cytosol)
   Genes: BJKHBEAE_00715 or BJKHBEAE_02900 or BJKHBEAE_02964 or BJKHBEAE_03328 or BJKHBEAE_03393 or BJKHBEAE_03969 or BJKHBEAE_04001 or BJKHBEAE_04169
   MetaNetX MNXR120269

35. aldehyde dehydrogenase [NAD(P)+], EC 1.2.1.5
   H2O + NAD + tetradecanal <=> 2 H+ + NADH + Myristic acid  (cytosol)
   Genes: BJKHBEAE_00715 or BJKHBEAE_02900 or BJKHBEAE_02964 or BJKHBEAE_03328 or BJKHBEAE_03393 or BJKHBEAE_03969 or BJKHBEAE_04001 or BJKHBEAE_04169

36. aldehyde dehydrogenase [NAD(P)+], EC 1.2.1.5
   H2O + NAD + pentanal <=> 2 H+ + NADH + Valerate  (cytosol)
   Genes: BJKHBEAE_00715 or BJKHBEAE_02900 or BJKHBEAE_02964 or BJKHBEAE_03328 or BJKHBEAE_03393 or BJKHBEAE_03969 or BJKHBEAE_04001 or BJKHBEAE_04169

37. aldehyde dehydrogenase [NAD(P)+], EC 1.2.1.5
   H2O + NAD + hexanal <=> 2 H+ + NADH + Hexanoate  (cytosol)
   Genes: BJKHBEAE_00715 or BJKHBEAE_02900 or BJKHBEAE_02964 or BJKHBEAE_03328 or BJKHBEAE_03393 or BJKHBEAE_03969 or BJKHBEAE_04001 or BJKHBEAE_04169

38. aldehyde dehydrogenase [NAD(P)+], EC 1.2.1.5
   H2O + NAD + Heptanal <=> 2 H+ + NADH + HPA  (cytosol)
   Genes: BJKHBEAE_00715 or BJKHBEAE_02900 or BJKHBEAE_02964 or BJKHBEAE_03328 or BJKHBEAE_03393 or BJKHBEAE_03969 or BJKHBEAE_04001 or BJKHBEAE_04169

39. aldehyde dehydrogenase [NAD(P)+], EC 1.2.1.5
   H2O + NAD + nonanal <=> 2 H+ + NADH + Nonanoate  (cytosol)
   Genes: BJKHBEAE_00715 or BJKHBEAE_02900 or BJKHBEAE_02964 or BJKHBEAE_03328 or BJKHBEAE_03393 or BJKHBEAE_03969 or BJKHBEAE_04001 or BJKHBEAE_04169

40. alcophosphamide:NAD+ oxidoreductase, EC 1.1.1.1
   H+ + NADH + Aldophosphamide <=> NAD + Alcophosphamide  (cytosol)
   Genes: BJKHBEAE_00851 or BJKHBEAE_01254 or BJKHBEAE_01515 or BJKHBEAE_02963 or BJKHBEAE_03171 or BJKHBEAE_03370 or BJKHBEAE_03868
   KEGG R08281; MetaNetX MNXR111836

41. carboxyphosphamide:NAD+ oxidoreductase, EC 1.2.1.5
   H2O + NAD + Aldophosphamide <=> 2 H+ + NADH + Carboxyphosphamide  (cytosol)
   Genes: BJKHBEAE_00715 or BJKHBEAE_02900 or BJKHBEAE_02964 or BJKHBEAE_03328 or BJKHBEAE_03393 or BJKHBEAE_03969 or BJKHBEAE_04001 or BJKHBEAE_04169
   KEGG R08282; MetaNetX MNXR111837

42. carboxyphosphamide:NADP+ oxidoreductase, EC 1.2.1.5
   H2O + NADP + Aldophosphamide <=> 2 H+ + NADPH + Carboxyphosphamide  (cytosol)
   Genes: BJKHBEAE_00715 or BJKHBEAE_02900 or BJKHBEAE_02964 or BJKHBEAE_03328 or BJKHBEAE_03393 or BJKHBEAE_03969 or BJKHBEAE_04001 or BJKHBEAE_04169
   KEGG R08283; MetaNetX MNXR111838

43. 2-phenyl-1,3-propanediol monocarbamate:NAD+ oxidoreductase, EC 1.1.1.1
   NAD + 2-Phenyl-1,3-propanediol monocarbamate <=> H+ + NADH + 3-Carbamoyl-2-phenylpropionaldehyde  (cytosol)
   Genes: BJKHBEAE_00851 or BJKHBEAE_01254 or BJKHBEAE_01515 or BJKHBEAE_02963 or BJKHBEAE_03171 or BJKHBEAE_03370 or BJKHBEAE_03868
   KEGG R08306; MetaNetX MNXR111858

44. 3-carbamoyl-2-phenylpropionaldehyde:NAD+ oxidoreductase, EC 1.2.1.5
   H2O + NAD + 3-Carbamoyl-2-phenylpropionaldehyde <=> 2 H+ + NADH + 3-Carbamoyl-2-phenylpropionic acid  (cytosol)
   Genes: BJKHBEAE_00715 or BJKHBEAE_02900 or BJKHBEAE_02964 or BJKHBEAE_03328 or BJKHBEAE_03393 or BJKHBEAE_03969 or BJKHBEAE_04001 or BJKHBEAE_04169
   KEGG R08307; MetaNetX MNXR111859

45. 4-hydroxy-5-phenyltetrahydro-1,3-oxazin-2-one:NAD+ oxidoreductase, EC 1.1.1.1
   NAD + 4-Hydroxy-5-phenyltetrahydro-1,3-oxazin-2-one <=> H+ + NADH + 5-Phenyl-1,3-oxazinane-2,4-dione  (cytosol)
   Genes: BJKHBEAE_00851 or BJKHBEAE_01254 or BJKHBEAE_01515 or BJKHBEAE_02963 or BJKHBEAE_03171 or BJKHBEAE_03370 or BJKHBEAE_03868
   KEGG R08310; MetaNetX MNXR111862

46. trans-3-Chloro-2-propene-1-ol:NAD+ oxidoreductase, EC 1.1.1.1
   NAD + trans-3-Chloro-2-propene-1-ol <=> H+ + NADH + 3-Chloroallyl aldehyde  (cytosol)
   Genes: BJKHBEAE_00851 or BJKHBEAE_01254 or BJKHBEAE_01515 or BJKHBEAE_02963 or BJKHBEAE_03171 or BJKHBEAE_03370 or BJKHBEAE_03868
   KEGG R05233; MetaNetX MNXR109409

47. cis-3-Chloro-2-propene-1-ol:NAD+ oxidoreductase, EC 1.1.1.1
   NAD + cis-3-Chloro-2-propene-1-ol <=> H+ + NADH + cis-3-Chloroallyl aldehyde  (cytosol)
   Genes: BJKHBEAE_00851 or BJKHBEAE_01254 or BJKHBEAE_01515 or BJKHBEAE_02963 or BJKHBEAE_03171 or BJKHBEAE_03370 or BJKHBEAE_03868
   KEGG R05234; MetaNetX MNXR109410

Genes: BJKHBEAE_00715, BJKHBEAE_01515, BJKHBEAE_02900, BJKHBEAE_02964, BJKHBEAE_03328, BJKHBEAE_03393, BJKHBEAE_03969, BJKHBEAE_04001, BJKHBEAE_04169, BJKHBEAE_00851, BJKHBEAE_01254, BJKHBEAE_02963, BJKHBEAE_03171, BJKHBEAE_03370, BJKHBEAE_03868, BJKHBEAE_00207, BJKHBEAE_02485, BJKHBEAE_03497, BJKHBEAE_03506, BJKHBEAE_03808

Subsystem: L-tryptophan degradation V (side chain pathway)